Biosynthesis of cofactors - Plasmodium reichenowi
KEGG pathway prei01240
Organism: Plasmodium reichenowi (Eukaryotes > Protists > Alveolates > Apicomplexans)
Genes are placed on KEGG's reference pathway by orthology. The organism may not use every step.
Class: Pathway map

[Tetrahydrofolate biosynthesis, mediated by PTPS, GTP => THF (module M00841, complete in this genome)]
(1) GTP => Formamidopyrimidine nucleoside triphosphate. GTP + H2O <=> Formamidopyrimidine nucleoside triphosphate (R00428, EC 3.5.4.16). Catalysed by GTP cyclohydrolase IA: PRSY57_1223300.
(2) Formamidopyrimidine nucleoside triphosphate => 2,5-Diaminopyrimidine nucleoside triphosphate. Formamidopyrimidine nucleoside triphosphate + H2O <=> 2,5-Diaminopyrimidine nucleoside triphosphate + Formate (R05046, EC 3.5.4.16). Catalysed by GTP cyclohydrolase IA: PRSY57_1223300.
(3) 2,5-Diaminopyrimidine nucleoside triphosphate <=> 2,5-Diamino-6-(5'-triphosphoryl-3',4'-trihydroxy-2'-oxopentyl)-amino-4-oxopyrimidine (R05048, EC 3.5.4.16). Catalysed by GTP cyclohydrolase IA: PRSY57_1223300.
(4) 2,5-Diamino-6-(5'-triphosphoryl-3',4'-trihydroxy-2'-oxopentyl)-amino-4-oxopyrimidine => 7,8-Dihydroneopterin 3'-triphosphate. 7,8-Dihydroneopterin 3'-triphosphate + H2O <=> 2,5-Diamino-6-(5'-triphosphoryl-3',4'-trihydroxy-2'-oxopentyl)-amino-4-oxopyrimidine (R04639, EC 3.5.4.16). Catalysed by GTP cyclohydrolase IA: PRSY57_1223300.
(5) 7,8-Dihydroneopterin 3'-triphosphate => 6-(Hydroxymethyl)-7,8-dihydropterin. 7,8-Dihydroneopterin 3'-triphosphate <=> 6-(Hydroxymethyl)-7,8-dihydropterin + Glycolaldehyde triphosphate (R11719, EC 4.1.2.60). Catalysed by dihydroneopterin triphosphate aldolase (PTPS-III) / 6-pyruvoyltetrahydropterin synthase: PRSY57_0626400.
(6) 6-(Hydroxymethyl)-7,8-dihydropterin => 6-Hydroxymethyl-7,8-dihydropterin diphosphate. ATP + 6-(Hydroxymethyl)-7,8-dihydropterin <=> AMP + 6-Hydroxymethyl-7,8-dihydropterin diphosphate (R03503, EC 2.7.6.3). Catalysed by 2-amino-4-hydroxy-6-hydroxymethyldihydropteridine diphosphokinase / dihydropteroate synthase: PRSY57_0810100.
(7) 6-Hydroxymethyl-7,8-dihydropterin diphosphate => Dihydropteroate. 6-Hydroxymethyl-7,8-dihydropterin diphosphate + 4-Aminobenzoate <=> Diphosphate + Dihydropteroate (R03067, EC 2.5.1.15). Catalysed by 2-amino-4-hydroxy-6-hydroxymethyldihydropteridine diphosphokinase / dihydropteroate synthase: PRSY57_0810100.
* Alternative to steps 6-7: 6-(Hydroxymethyl)-7,8-dihydropterin => Dihydropteroate. 6-(Hydroxymethyl)-7,8-dihydropterin + 4-Aminobenzoate <=> Dihydropteroate + H2O (R03066, EC 2.5.1.15). Catalysed by 2-amino-4-hydroxy-6-hydroxymethyldihydropteridine diphosphokinase / dihydropteroate synthase: PRSY57_0810100.
(8) Dihydropteroate => Dihydrofolate. ATP + Dihydropteroate + L-Glutamate <=> ADP + Orthophosphate + Dihydrofolate (R02237, EC 6.3.2.12, 6.3.2.17). Catalysed by dihydrofolate synthase / folylpolyglutamate synthase: PRSY57_1323800.
(9) Dihydrofolate <=> Tetrahydrofolate. Tetrahydrofolate + NAD+ <=> Dihydrofolate + NADH + H+ (R00936, EC 1.5.1.3). Catalysed by dihydrofolate reductase / thymidylate synthase: PRSY57_0414700. Alternatively: Tetrahydrofolate + NADP+ <=> Dihydrofolate + NADPH + H+ (R00939, EC 1.5.1.3). Catalysed by dihydrofolate reductase / thymidylate synthase: PRSY57_0414700.

[Pyrimidine ribonucleotide biosynthesis, UMP => UDP/UTP,CDP/CTP (module M00052, complete in this genome)]
(1) UMP <=> UDP. ATP + UMP <=> ADP + UDP (R00158, EC 2.7.4.14). Catalysed by UMP-CMP kinase: PRSY57_0109200.
(2) UDP <=> UTP. ATP + UDP <=> ADP + UTP (R00156, EC 2.7.4.6). Catalysed by nucleoside-diphosphate kinase: PRSY57_1365400.
(3) UTP => CTP. ATP + UTP + Ammonia <=> ADP + Orthophosphate + CTP (R00571, EC 6.3.4.2). Catalysed by CTP synthase: PRSY57_1409500. Alternatively: ATP + UTP + L-Glutamine + H2O <=> ADP + Orthophosphate + CTP + L-Glutamate (R00573, EC 6.3.4.2). Catalysed by CTP synthase: PRSY57_1409500.
(4) CTP <=> CDP. ATP + CDP <=> ADP + CTP (R00570, EC 2.7.4.6). Catalysed by nucleoside-diphosphate kinase: PRSY57_1365400.

[Adenine ribonucleotide biosynthesis, IMP => ADP,ATP (module M00049, complete in this genome)]
(1) IMP => N6-(1,2-Dicarboxyethyl)-AMP. GTP + IMP + L-Aspartate <=> GDP + Orthophosphate + N6-(1,2-Dicarboxyethyl)-AMP (R01135, EC 6.3.4.4). Catalysed by adenylosuccinate synthase: PRSY57_1353500.
(2) N6-(1,2-Dicarboxyethyl)-AMP => AMP. N6-(1,2-Dicarboxyethyl)-AMP <=> Fumarate + AMP (R01083, EC 4.3.2.2). Catalysed by adenylosuccinate lyase: PRSY57_0205700.
(3) AMP => ADP. ATP + AMP <=> 2 ADP (R00127, EC 2.7.4.3). Catalysed by adenylate kinase: PRSY57_0413100, PRSY57_0816200, PRSY57_1008300; adenylate kinase: PRSY57_0108700.
(4) ADP => ATP. ATP + NDP <=> ADP + Nucleoside triphosphate (R00331, EC 2.7.4.6). Catalysed by nucleoside-diphosphate kinase: PRSY57_1365400.

[Pimeloyl-ACP biosynthesis, BioC-BioH pathway, malonyl-ACP => pimeloyl-ACP (module M00572, partly present)]
(1) Malonyl-[acyl-carrier protein] => Malonyl-[acp] methyl ester. Reaction R09543. No gene is listed for this step.
(2) Malonyl-[acp] methyl ester => 3-Ketoglutaryl-[acp] methyl ester. Malonyl-[acp] methyl ester + Malonyl-[acyl-carrier protein] <=> 3-Ketoglutaryl-[acp] methyl ester + CO2 + Acyl-carrier protein (R10115, EC 2.3.1.179). Catalysed by 3-oxoacyl-[acyl-carrier-protein] synthase II: PRSY57_0624700.
(3) 3-Ketoglutaryl-[acp] methyl ester => 3-Hydroxyglutaryl-[acp] methyl ester. 3-Ketoglutaryl-[acp] methyl ester + NADPH + H+ <=> 3-Hydroxyglutaryl-[acp] methyl ester + NADP+ (R10116, EC 1.1.1.100). Catalysed by 3-oxoacyl-[acyl-carrier protein] reductase: PRSY57_0920900.
(4) 3-Hydroxyglutaryl-[acp] methyl ester => Enoylglutaryl-[acp] methyl ester. 3-Hydroxyglutaryl-[acp] methyl ester <=> Enoylglutaryl-[acp] methyl ester + H2O (R10117, EC 4.2.1.59). Catalysed by 3-hydroxyacyl-[acyl-carrier-protein] dehydratase: PRSY57_0019100.
(5) Enoylglutaryl-[acp] methyl ester => Glutaryl-[acp] methyl ester. Enoylglutaryl-[acp] methyl ester + NADPH + H+ <=> Glutaryl-[acp] methyl ester + NADP+ (R10118, EC 1.3.1.10). Catalysed by enoyl-[acyl-carrier protein] reductase I: PRSY57_0613800.
(6) Glutaryl-[acp] methyl ester => 3-Ketopimeloyl-[acp] methyl ester. Glutaryl-[acp] methyl ester + Malonyl-[acyl-carrier protein] <=> 3-Ketopimeloyl-[acp] methyl ester + CO2 + Acyl-carrier protein (R10119, EC 2.3.1.179). Catalysed by 3-oxoacyl-[acyl-carrier-protein] synthase II: PRSY57_0624700.
(7) 3-Ketopimeloyl-[acp] methyl ester => 3-Hydroxypimeloyl-[acp] methyl ester. 3-Ketopimeloyl-[acp] methyl ester + NADPH + H+ <=> 3-Hydroxypimeloyl-[acp] methyl ester + NADP+ (R10120, EC 1.1.1.100). Catalysed by 3-oxoacyl-[acyl-carrier protein] reductase: PRSY57_0920900.
(8) 3-Hydroxypimeloyl-[acp] methyl ester => Enoylpimeloyl-[acp] methyl ester. 3-Hydroxypimeloyl-[acp] methyl ester <=> Enoylpimeloyl-[acp] methyl ester + H2O (R10121, EC 4.2.1.59). Catalysed by 3-hydroxyacyl-[acyl-carrier-protein] dehydratase: PRSY57_0019100.
(9) Enoylpimeloyl-[acp] methyl ester => Pimeloyl-[acyl-carrier protein] methyl ester. Enoylpimeloyl-[acp] methyl ester + NADPH + H+ <=> Pimeloyl-[acyl-carrier protein] methyl ester + NADP+ (R10122, EC 1.3.1.10). Catalysed by enoyl-[acyl-carrier protein] reductase I: PRSY57_0613800.
(10) Pimeloyl-[acyl-carrier protein] methyl ester => Pimeloyl-[acyl-carrier protein]. Reaction R09725. No gene is listed for this step.

[De novo pyrimidine biosynthesis, glutamine (+ PRPP) => UMP (module M00051, partly present)]
(1) L-Glutamine => Carbamoyl phosphate. 2 ATP + L-Glutamine + HCO3- + H2O <=> 2 ADP + Orthophosphate + L-Glutamate + Carbamoyl phosphate (R00575, EC 6.3.5.5). Catalysed by carbamoyl-phosphate synthase: PRSY57_1307200.
(2) Carbamoyl phosphate => N-Carbamoyl-L-aspartate. Carbamoyl phosphate + L-Aspartate <=> Orthophosphate + N-Carbamoyl-L-aspartate (R01397, EC 2.1.3.2). Catalysed by aspartate carbamoyltransferase catalytic subunit: PRSY57_1343800.
(3) N-Carbamoyl-L-aspartate => (S)-Dihydroorotate. (S)-Dihydroorotate + H2O <=> N-Carbamoyl-L-aspartate (R01993, EC 3.5.2.3). Catalysed by dihydroorotase: PRSY57_1472100.
(4) (S)-Dihydroorotate => Orotate. (S)-Dihydroorotate + Quinone <=> Orotate + Hydroquinone (R01868, EC 1.3.5.2). Catalysed by dihydroorotate dehydrogenase: PRSY57_0601900.
(5) Orotate + 5-Phospho-alpha-D-ribose 1-diphosphate => Orotidine 5'-phosphate. Orotidine 5'-phosphate + Diphosphate <=> Orotate + 5-Phospho-alpha-D-ribose 1-diphosphate (R01870, EC 2.4.2.10). Catalysed by orotate phosphoribosyltransferase: PRSY57_0511900.
(6) Orotidine 5'-phosphate => UMP. Orotidine 5'-phosphate <=> UMP + CO2 (R00965, EC 4.1.1.23). Catalysed by orotidine-5'-phosphate decarboxylase: PRSY57_1022600.

[Heme biosynthesis, plants and bacteria, glutamate => heme (module M00121, partly present)]
(1) L-Glutamate => L-Glutamyl-tRNA(Glu). tRNA(Glu) + L-Glutamate + ATP <=> L-Glutamyl-tRNA(Glu) + Diphosphate + AMP (R05578, EC 6.1.1.17). Catalysed by glutamyl-tRNA synthetase: PRSY57_1348200.
(2) L-Glutamyl-tRNA(Glu) => (S)-4-Amino-5-oxopentanoate. Reaction R04109. No gene is listed for this step.
(3) (S)-4-Amino-5-oxopentanoate => 5-Aminolevulinate. Reaction R02272. No gene is listed for this step.
(4) 5-Aminolevulinate => Porphobilinogen. Reaction R00036. No gene is listed for this step.
(5) Porphobilinogen => Hydroxymethylbilane. 4 Porphobilinogen + H2O <=> Hydroxymethylbilane + 4 Ammonia (R00084, EC 2.5.1.61). Catalysed by hydroxymethylbilane synthase: PRSY57_1208900.
(6) Hydroxymethylbilane => Uroporphyrinogen III. Reaction R03165. No gene is listed for this step.
(7) Uroporphyrinogen III => Coproporphyrinogen III. Uroporphyrinogen III <=> Coproporphyrinogen III + 4 CO2 (R03197, EC 4.1.1.37). Catalysed by uroporphyrinogen decarboxylase: PRSY57_0605900.
(8) Coproporphyrinogen III => Protoporphyrinogen IX. Coproporphyrinogen III + Oxygen <=> Protoporphyrinogen IX + 2 CO2 + 2 H2O (R03220, EC 1.3.3.3). Catalysed by coproporphyrinogen III oxidase: PRSY57_1140800.
(9) Protoporphyrinogen IX => Protoporphyrin. Protoporphyrinogen IX + 3 Oxygen <=> Protoporphyrin + 3 Hydrogen peroxide (R03222, EC 1.3.3.4). Catalysed by protoporphyrinogen/coproporphyrinogen III oxidase: PRSY57_1027400.
(10) Protoporphyrin => Heme. Protoporphyrin + Fe2+ <=> Heme + 2 H+ (R00310, EC 4.98.1.1). Catalysed by protoporphyrin/coproporphyrin ferrochelatase: PRSY57_1363800.

[Lipoic acid biosynthesis, plants and bacteria, octanoyl-ACP => dihydrolipoyl-E2/H (module M00881, partly present)]
(1) Octanoyl-[acp] => [Lipoyl-carrier protein E2]-N6-octanoyl-L-lysine. Octanoyl-[acp] + Lipoyl-carrier protein E2 <=> [Lipoyl-carrier protein E2]-N6-octanoyl-L-lysine + Acyl-carrier protein (R12427, EC 2.3.1.181). Catalysed by lipoyl-AMP:Nepsilon-lysine lipoyltransferase / lipoyl(octanoyl) transferase: PRSY57_0921600.
(2) [Lipoyl-carrier protein E2]-N6-octanoyl-L-lysine => Enzyme N6-(dihydrolipoyl)lysine. [Lipoyl-carrier protein E2]-N6-octanoyl-L-lysine + [Fe-S] cluster scaffold protein carrying a [4Fe-4S]2+ cluster + 2 S-Adenosyl-L-methionine + 2 Reduced [2Fe-2S] ferredoxin + 8 H+ <=> Enzyme N6-(dihydrolipoyl)lysine + [Fe-S] cluster scaffold protein + 2 Hydrogen sulfide + 4 Fe2+ + 2 L-Methionine + 2 5'-Deoxyadenosine + 2 Oxidized [2Fe-2S] ferredoxin (R12423, EC 2.8.1.8). Catalysed by lipoyl synthase: PRSY57_1343600.
(3) From the substrate of step 1: Octanoyl-[acp] => [Glycine cleavage system H]-N6-octanoyl-L-lysine. Reaction R12428. No gene is listed for this step.
(4) [Glycine cleavage system H]-N6-octanoyl-L-lysine => Dihydrolipoylprotein. [Glycine cleavage system H]-N6-octanoyl-L-lysine + [Fe-S] cluster scaffold protein carrying a [4Fe-4S]2+ cluster + 2 S-Adenosyl-L-methionine + 2 Reduced [2Fe-2S] ferredoxin + 8 H+ <=> Dihydrolipoylprotein + [Fe-S] cluster scaffold protein + 2 Hydrogen sulfide + 4 Fe2+ + 2 L-Methionine + 2 5'-Deoxyadenosine + 2 Oxidized [2Fe-2S] ferredoxin (R12424, EC 2.8.1.8). Catalysed by lipoyl synthase: PRSY57_1343600.

[Glutathione biosynthesis, glutamate => glutathione (module M00118, partly present)]
(1) L-Glutamate => gamma-L-Glutamyl-L-cysteine. ATP + L-Glutamate + L-Cysteine <=> ADP + Orthophosphate + gamma-L-Glutamyl-L-cysteine (R00894, EC 6.3.2.2). Catalysed by glutamate---cysteine ligase catalytic subunit: PRSY57_0916900.
(2) gamma-L-Glutamyl-L-cysteine => Glutathione. ATP + gamma-L-Glutamyl-L-cysteine + Glycine <=> ADP + Orthophosphate + Glutathione (R00497, EC 6.3.2.3). Catalysed by glutathione synthase: PRSY57_0511400.

[Further reactions]
* FMN => FAD. ATP + FMN <=> Diphosphate + FAD (R00161, EC 2.7.7.2). Catalysed by FAD synthetase: PRSY57_1014400.
* 4-Amino-5-hydroxymethyl-2-methylpyrimidine diphosphate + 2-(2-Carboxy-4-methylthiazol-5-yl)ethyl phosphate => Thiamin monophosphate. 4-Amino-5-hydroxymethyl-2-methylpyrimidine diphosphate + 2-(2-Carboxy-4-methylthiazol-5-yl)ethyl phosphate <=> Thiamin monophosphate + Diphosphate + CO2 (R10712, EC 2.5.1.3). Catalysed by thiamine-phosphate pyrophosphorylase: PRSY57_0612700.
* 2-Methoxy-6-all-trans-polyprenyl-1,4-benzoquinol => 5-Methoxy-2-methyl-3-(all-trans-polyprenyl)benzene-1,4-diol. S-Adenosyl-L-methionine + 2-Methoxy-6-all-trans-polyprenyl-1,4-benzoquinol <=> S-Adenosyl-L-homocysteine + 5-Methoxy-2-methyl-3-(all-trans-polyprenyl)benzene-1,4-diol (R09737, EC 2.1.1.201). Catalysed by 2-methoxy-6-polyprenyl-1,4-benzoquinol methylase: PRSY57_0204000.
* Coproporphyrinogen III => Coproporphyrin III. Coproporphyrinogen III + 3 Oxygen <=> Coproporphyrin III + 3 Hydrogen peroxide (R04178, EC 1.3.3.15). Catalysed by protoporphyrinogen/coproporphyrinogen III oxidase: PRSY57_1027400.
* Coproporphyrin III => Fe-coproporphyrin III. Fe-coproporphyrin III + 2 H+ <=> Coproporphyrin III + Fe2+ (R11329, EC 4.99.1.9). Catalysed by protoporphyrin/coproporphyrin ferrochelatase: PRSY57_1363800.
* Deamino-NAD+ => NAD+. ATP + Deamino-NAD+ + L-Glutamine + H2O <=> AMP + Diphosphate + NAD+ + L-Glutamate (R00257, EC 6.3.5.1). Catalysed by NAD+ synthase (glutamine-hydrolysing): PRSY57_0924700.
* 3-Methoxy-4-hydroxy-5-polyprenylbenzoate => 2-Polyprenyl-6-methoxyphenol. 3-Methoxy-4-hydroxy-5-polyprenylbenzoate <=> 2-Polyprenyl-6-methoxyphenol + CO2 (R08772, EC 4.1.1.130). Catalysed by 4-hydroxy-3-methoxy-5-polyprenylbenzoate decarboxylase: PRSY57_1110700.
* D-Mannose 6-phosphate <=> D-Mannose 1-phosphate (R01818, EC 5.4.2.8). Catalysed by phosphomannomutase: PRSY57_1016800.
* D-Mannose 1-phosphate => GDP-mannose. GTP + D-Mannose 1-phosphate <=> Diphosphate + GDP-mannose (R00885, EC 2.7.7.13). Catalysed by mannose-1-phosphate guanylyltransferase: PRSY57_1420200.
* Glycine => 5-Aminolevulinate. Succinyl-CoA + Glycine <=> 5-Aminolevulinate + CoA + CO2 (R00830, EC 2.3.1.37). Catalysed by 5-aminolevulinate synthase: PRSY57_1245500.
* Thiamine => Thiamin diphosphate. ATP + Thiamine <=> AMP + Thiamin diphosphate (R00619, EC 2.7.6.2). Catalysed by thiamine pyrophosphokinase: PRSY57_0922300.
* Pantothenate => D-4'-Phosphopantothenate. ATP + Pantothenate <=> ADP + D-4'-Phosphopantothenate (R03018, EC 2.7.1.33). Catalysed by type II pantothenate kinase: PRSY57_1419900.
* Dephospho-CoA => CoA. ATP + Dephospho-CoA <=> ADP + CoA (R00130, EC 2.7.1.24). Catalysed by dephospho-CoA kinase: PRSY57_1443000.
* Tetrahydrofolate => 5,10-Methylenetetrahydrofolate. 5,10-Methylenetetrahydrofolate + Glycine + H2O <=> Tetrahydrofolate + L-Serine (R00945, EC 2.1.2.1). Catalysed by glycine hydroxymethyltransferase: PRSY57_1234800.
* D-Ribose 5-phosphate + D-Glyceraldehyde 3-phosphate + L-Glutamine => Pyridoxal phosphate. D-Ribose 5-phosphate + D-Glyceraldehyde 3-phosphate + L-Glutamine <=> Pyridoxal phosphate + L-Glutamate + 3 H2O + Orthophosphate (R10089, EC 4.3.3.6). Catalysed by pyridoxal 5'-phosphate synthase pdxT subunit: PRSY57_1114600.
* 7,8-Dihydroneopterin 3'-triphosphate => 7,8-Dihydroneopterin. 7,8-Dihydroneopterin 3'-triphosphate + 3 H2O <=> 7,8-Dihydroneopterin + 3 Orthophosphate (R04620, EC 3.1.3.1). Catalysed by alkaline phosphatase D: PRSY57_0910400.
* Chorismate => 4-Amino-4-deoxychorismate. Chorismate + L-Glutamine <=> 4-Amino-4-deoxychorismate + L-Glutamate (R01716, EC 2.6.1.85). Catalysed by para-aminobenzoate synthetase: PRSY57_0920400.
* Heme => Heme O. Heme + H2O + trans,trans-Farnesyl diphosphate <=> Heme O + Diphosphate (R07411, EC 2.5.1.141). Catalysed by heme o synthase: PRSY57_0518400.
* Heme O => Heme A. Heme O + H2O + 2 Acceptor <=> Heme A + 2 Reduced acceptor (R07412, EC 1.17.99.9). Catalysed by heme a synthase: PRSY57_1434300.
* GTP => 7,8-Dihydroneopterin 3'-triphosphate. GTP + H2O <=> 7,8-Dihydroneopterin 3'-triphosphate + Formate (R00424, EC 3.5.4.16). Catalysed by GTP cyclohydrolase IA: PRSY57_1223300.
* 7,8-Dihydroneopterin 3'-triphosphate => 6-Pyruvoyltetrahydropterin. 7,8-Dihydroneopterin 3'-triphosphate <=> 6-Pyruvoyltetrahydropterin + Triphosphate (R04286, EC 4.2.3.12). Catalysed by dihydroneopterin triphosphate aldolase (PTPS-III) / 6-pyruvoyltetrahydropterin synthase: PRSY57_0626400.
* 4-Methyl-5-(2-phosphooxyethyl)thiazole + 4-Amino-5-hydroxymethyl-2-methylpyrimidine diphosphate => Thiamin monophosphate. 4-Amino-5-hydroxymethyl-2-methylpyrimidine diphosphate + 4-Methyl-5-(2-phosphooxyethyl)thiazole <=> Diphosphate + Thiamin monophosphate (R03223, EC 2.5.1.3). Catalysed by thiamine-phosphate pyrophosphorylase: PRSY57_0612700.
* NAD+ => NADP+. ATP + NAD+ <=> ADP + NADP+ (R00104, EC 2.7.1.23). Catalysed by NAD+ kinase: PRSY57_0911300.
* Dihydrofolate <=> Folate. Dihydrofolate + NAD+ <=> Folate + NADH + H+ (R02235, EC 1.5.1.3). Catalysed by dihydrofolate reductase / thymidylate synthase: PRSY57_0414700.
* Folate => Tetrahydrofolate. Tetrahydrofolate + 2 NAD+ <=> Folate + 2 NADH + 2 H+ (R00937, EC 1.5.1.3). Catalysed by dihydrofolate reductase / thymidylate synthase: PRSY57_0414700.
* Tetrahydrofolate <=> THF-L-glutamate. ATP + Tetrahydrofolate + L-Glutamate <=> ADP + Orthophosphate + THF-L-glutamate (R00942, EC 6.3.2.17). Catalysed by dihydrofolate synthase / folylpolyglutamate synthase: PRSY57_1323800.
* Folate => Tetrahydrofolate. Tetrahydrofolate + 2 NADP+ <=> Folate + 2 NADPH + 2 H+ (R00940, EC 1.5.1.3). Catalysed by dihydrofolate reductase / thymidylate synthase: PRSY57_0414700.
* Dihydrofolate <=> Folate. Dihydrofolate + NADP+ <=> Folate + NADPH + H+ (R02236, EC 1.5.1.3). Catalysed by dihydrofolate reductase / thymidylate synthase: PRSY57_0414700.
* 5-(2-Hydroxyethyl)-4-methylthiazole => 4-Methyl-5-(2-phosphooxyethyl)thiazole. ATP + 5-(2-Hydroxyethyl)-4-methylthiazole <=> ADP + 4-Methyl-5-(2-phosphooxyethyl)thiazole (R04448, EC 2.7.1.50). Catalysed by hydroxyethylthiazole kinase: PRSY57_1238800.
* Enzyme N6-(dihydrolipoyl)lysine <=> Enzyme N6-(lipoyl)lysine. Enzyme N6-(dihydrolipoyl)lysine + NAD+ <=> Enzyme N6-(lipoyl)lysine + NADH + H+ (R07618, EC 1.8.1.4). Catalysed by dihydrolipoyl dehydrogenase: PRSY57_0815200, PRSY57_1231500.
* Pyridoxal <=> Pyridoxal phosphate. ATP + Pyridoxal <=> ADP + Pyridoxal phosphate (R00174, EC 2.7.1.35). Catalysed by pyridoxine kinase: PRSY57_0614700.
* L-Methionine => S-Adenosyl-L-methionine. Orthophosphate + Diphosphate + S-Adenosyl-L-methionine <=> ATP + L-Methionine + H2O (R00177, EC 2.5.1.6). Catalysed by S-adenosylmethionine synthetase: PRSY57_0920200.
* Nicotinate => Nicotinate D-ribonucleotide. Nicotinate D-ribonucleotide + Diphosphate + ADP + Orthophosphate <=> Nicotinate + 5-Phospho-alpha-D-ribose 1-diphosphate + ATP + H2O + H+ (R01724, EC 6.3.4.21). Catalysed by nicotinate phosphoribosyltransferase: PRSY57_0627500.
* Pyridoxine <=> Pyridoxine phosphate. ATP + Pyridoxine <=> ADP + Pyridoxine phosphate (R01909, EC 2.7.1.35). Catalysed by pyridoxine kinase: PRSY57_0614700.
* L-Cysteine => [Enzyme]-S-sulfanylcysteine. [Enzyme]-cysteine + L-Cysteine <=> [Enzyme]-S-sulfanylcysteine + L-Alanine (R07460, EC 2.8.1.7). Catalysed by cysteine desulfurase: PRSY57_0724000.
* Octanoic acid => [Lipoyl-carrier protein E2]-N6-octanoyl-L-lysine. ATP + Octanoic acid + Lipoyl-carrier protein E2 <=> [Lipoyl-carrier protein E2]-N6-octanoyl-L-lysine + AMP + Diphosphate (R12429, EC 6.3.1.20). Catalysed by lipoate---protein ligase: PRSY57_1313600.
* THF-polyglutamate <=> THF-polyglutamate. ATP + THF-polyglutamate(n) + L-Glutamate <=> ADP + Orthophosphate + THF-polyglutamate(n+1) (R04241, EC 6.3.2.17). Catalysed by dihydrofolate synthase / folylpolyglutamate synthase: PRSY57_1323800.

[Modules complete in this genome]
* Adenine ribonucleotide biosynthesis, IMP => ADP,ATP (M00049)
* Pyrimidine ribonucleotide biosynthesis, UMP => UDP/UTP,CDP/CTP (M00052)
* Tetrahydrofolate biosynthesis, mediated by PTPS, GTP => THF (M00841)
